698957.3 (emmamglass/Gardnerella_Pangenome): Terpenoid backbone biosynthesis
Organism: Gardnerella vaginalis 1500E
9 reactions and 6 genes.
The model file names no subsystems; reactions are grouped by the subsystem or pathway that their identifiers have in BiGG, VMH, KEGG or MetaCyc, so a group may be only a fragment of its pathway.
Identifiers like gva:HMPREF0424_0313 are KEGG genes, often of other species, which seem to stand in for this genome's matching genes.

- 5-diphosphomevalonate + ATP → Isopentenyldiphosphate + ADP + Phosphate + CO2 in the cytosol. Atp:(R)-5-Diphosphomevalonate Carboxy-Lyase (Adding Atp; Isopentenyl-Diphosphate-Forming) (EC 4.1.1.33), encoded by gva:HMPREF0424_0313.
- Isopentenyldiphosphate ⇌ DMAPP in the cytosol. Isopentenylpyrophosphate Isomerase (EC 5.3.3.2), encoded by gva:HMPREF0424_0314.
- Isopentenyldiphosphate + DMAPP → PPi + H+ + Geranyldiphosphate in the cytosol. (2E,6E)-farnesyl diphosphate synthetase (EC 2.5.1.1), encoded by gva:HMPREF0424_0690.
- Geranyldiphosphate + Isopentenyldiphosphate → Farnesyldiphosphate + PPi + H+ in the cytosol. (2E,6E)-farnesyl diphosphate synthase (EC 2.5.1.10), encoded by gva:HMPREF0424_0690.
- Isopentenyldiphosphate + Farnesyldiphosphate → Geranylgeranyl diphosphate + PPi + H+ in the cytosol. Trans,Trans-Farnesyl-Diphosphate:Isopentenyl-Diphosphate Farnesyltranstransferase (EC 2.5.1.29), encoded by gva:HMPREF0424_0690.
- trans,trans,cis-Geranylgeranyl diphosphate + 7 Isopentenyldiphosphate → 7 PPi + 7 H+ + Bactoprenyl diphosphate in the cytosol. Di-Trans,Poly-Cis-Decaprenyl-Diphosphate:Isopentenyl-Diphosphate (EC 2.5.1.31), encoded by gva:HMPREF0424_0451.
- 1-Hydroxy-2-methyl-2-butenyl 4-diphosphate + NADH + H+ → H2O + NAD + DMAPP in the cytosol. (E)-4-hydroxy-3-methylbut-2-en-1-yl diphosphate reductase (EC 1.17.1.2), encoded by tfr:BR63_04245.
- NADPH + H+ + 1-Hydroxy-2-methyl-2-butenyl 4-diphosphate → H2O + NADP + Isopentenyldiphosphate in the cytosol. (E)-4-hydroxy-3-methylbut-2-en-1-yl diphosphate reductase (EC 1.17.1.2), encoded by tfr:BR63_04245.
- 2 NAD + CoA + Mevalonic acid ⇌ 2 NADH + 2 H+ + HMG-CoA in the cytosol. Hydroxymethylglutaryl-Coa Reductase (EC 1.1.1.88), encoded by gva:HMPREF0424_0360.

Genes: gva:HMPREF0424_0313, gva:HMPREF0424_0314, gva:HMPREF0424_0690, tfr:BR63_04245, gva:HMPREF0424_0360, gva:HMPREF0424_0451